Keratan sulfate biosynthesis in Homo sapiens
Subsystem of model_modified (SysBioChalmers/EnzymeConstrained_humanModels), a genome-scale metabolic model of Homo sapiens. It holds 59 reactions and 18 genes.

reaction | equation | compartment | EC | gene rule | PMID
HMR_7335 | CMP-N-acetylneuraminate + l2fn2m2masn => CMP + H+ + keratan sulfate I biosynthesis, precursor 1 | Golgi apparatus | 2.4.99.6 | ST3GAL4 or ST3GAL3 | -
HMR_7336 | keratan sulfate I biosynthesis, precursor 1 + UDP-N-acetylglucosamine => H+ + keratan sulfate I biosynthesis, precursor 2 + UDP | Golgi apparatus | - | B3GNT7 or B3GNT2 or B4GAT1 or QTGAL or B3GNT4 or B3GNT8 | -
HMR_7337 | keratan sulfate I biosynthesis, precursor 2 + UDP-galactose => H+ + keratan sulfate I biosynthesis, precursor 3 + UDP | Golgi apparatus | - | B4GALT1 or B4GALT2 or B4GALT5 or B4GALT3 | -
HMR_7338 | keratan sulfate I biosynthesis, precursor 3 + UDP-N-acetylglucosamine => H+ + keratan sulfate I biosynthesis, precursor 4 + UDP | Golgi apparatus | - | B3GNT7 or B3GNT2 or B4GAT1 or QTGAL or B3GNT4 or B3GNT8 | -
HMR_7339 | keratan sulfate I biosynthesis, precursor 4 + PAPS => H+ + keratan sulfate I biosynthesis, precursor 5 + PAP | Golgi apparatus | 2.8.2.- | CHST2 or CHST6 | -
HMR_7340 | keratan sulfate I biosynthesis, precursor 5 + UDP-galactose => H+ + keratan sulfate I biosynthesis, precursor 6 + UDP | Golgi apparatus | - | B4GALT1 or B4GALT2 or B4GALT5 or B4GALT3 | -
HMR_7341 | keratan sulfate I biosynthesis, precursor 6 + UDP-N-acetylglucosamine => H+ + keratan sulfate I biosynthesis, precursor 7 + UDP | Golgi apparatus | - | B3GNT7 or B3GNT2 or B4GAT1 or QTGAL or B3GNT4 or B3GNT8 | -
HMR_7342 | keratan sulfate I biosynthesis, precursor 7 + PAPS => H+ + keratan sulfate I biosynthesis, precursor 8 + PAP | Golgi apparatus | 2.8.2.- | CHST2 or CHST6 | -
HMR_7343 | keratan sulfate I biosynthesis, precursor 8 + UDP-galactose => H+ + keratan sulfate I biosynthesis, precursor 9 + UDP | Golgi apparatus | - | B4GALT1 or B4GALT2 or B4GALT5 or B4GALT3 | -
HMR_7344 | keratan sulfate I biosynthesis, precursor 9 + UDP-N-acetylglucosamine => H+ + keratan sulfate I biosynthesis, precursor 10 + UDP | Golgi apparatus | - | B3GNT7 or B3GNT2 or B4GAT1 or QTGAL or B3GNT4 or B3GNT8 | -
HMR_7345 | keratan sulfate I biosynthesis, precursor 10 + PAPS => H+ + keratan sulfate I biosynthesis, precursor 11 + PAP | Golgi apparatus | 2.8.2.- | CHST2 or CHST6 | -
HMR_7346 | keratan sulfate I biosynthesis, precursor 11 + UDP-galactose => H+ + keratan sulfate I biosynthesis, precursor 12 + UDP | Golgi apparatus | - | B4GALT1 or B4GALT2 or B4GALT5 or B4GALT3 | -
HMR_7347 | keratan sulfate I biosynthesis, precursor 12 + UDP-N-acetylglucosamine => H+ + keratan sulfate I biosynthesis, precursor 13 + UDP | Golgi apparatus | - | B3GNT7 or B3GNT2 or B4GAT1 or QTGAL or B3GNT4 or B3GNT8 | -
HMR_7348 | keratan sulfate I biosynthesis, precursor 13 + PAPS => H+ + keratan sulfate I biosynthesis, precursor 14 + PAP | Golgi apparatus | 2.8.2.- | CHST2 or CHST6 | -
HMR_7349 | keratan sulfate I biosynthesis, precursor 14 + UDP-galactose => H+ + keratan sulfate I biosynthesis, precursor 15 + UDP | Golgi apparatus | - | B4GALT1 or B4GALT2 or B4GALT5 or B4GALT3 | -
HMR_7350 | keratan sulfate I biosynthesis, precursor 15 + UDP-N-acetylglucosamine => H+ + keratan sulfate I biosynthesis, precursor 16 + UDP | Golgi apparatus | - | B3GNT7 or B3GNT2 or B4GAT1 or QTGAL or B3GNT4 or B3GNT8 | -
HMR_7351 | keratan sulfate I biosynthesis, precursor 16 + PAPS => H+ + keratan sulfate I biosynthesis, precursor 17 + PAP | Golgi apparatus | 2.8.2.- | CHST2 or CHST6 | -
HMR_7352 | keratan sulfate I biosynthesis, precursor 17 + UDP-galactose => H+ + keratan sulfate I biosynthesis, precursor 18 + UDP | Golgi apparatus | - | B4GALT1 or B4GALT2 or B4GALT5 or B4GALT3 | -
HMR_7353 | keratan sulfate I biosynthesis, precursor 18 + UDP-N-acetylglucosamine => H+ + keratan sulfate I biosynthesis, precursor 19 + UDP | Golgi apparatus | - | B3GNT7 or B3GNT2 or B4GAT1 or QTGAL or B3GNT4 or B3GNT8 | -
HMR_7354 | keratan sulfate I biosynthesis, precursor 19 + PAPS => H+ + keratan sulfate I biosynthesis, precursor 20 + PAP | Golgi apparatus | 2.8.2.- | CHST2 or CHST6 | -
HMR_7355 | keratan sulfate I biosynthesis, precursor 20 + UDP-galactose => H+ + keratan sulfate I biosynthesis, precursor 21 + UDP | Golgi apparatus | - | B4GALT1 or B4GALT2 or B4GALT5 or B4GALT3 | -
HMR_7356 | keratan sulfate I biosynthesis, precursor 21 + UDP-N-acetylglucosamine => H+ + keratan sulfate I biosynthesis, precursor 22 + UDP | Golgi apparatus | - | B3GNT7 or B3GNT2 or B4GAT1 or QTGAL or B3GNT4 or B3GNT8 | -
HMR_7357 | keratan sulfate I biosynthesis, precursor 22 + PAPS => H+ + keratan sulfate I biosynthesis, precursor 23 + PAP | Golgi apparatus | 2.8.2.- | CHST2 or CHST6 | -
HMR_7358 | keratan sulfate I biosynthesis, precursor 23 + UDP-galactose => H+ + keratan sulfate I biosynthesis, precursor 24 + UDP | Golgi apparatus | - | B4GALT1 or B4GALT2 or B4GALT5 or B4GALT3 | -
HMR_7359 | keratan sulfate I biosynthesis, precursor 24 + UDP-N-acetylglucosamine => H+ + keratan sulfate I biosynthesis, precursor 25 + UDP | Golgi apparatus | - | B3GNT7 or B3GNT2 or B4GAT1 or QTGAL or B3GNT4 or B3GNT8 | -
HMR_7360 | keratan sulfate I biosynthesis, precursor 25 + PAPS => H+ + keratan sulfate I biosynthesis, precursor 26 + PAP | Golgi apparatus | 2.8.2.- | CHST2 or CHST6 | -
HMR_7361 | keratan sulfate I biosynthesis, precursor 26 + UDP-galactose => H+ + keratan sulfate I biosynthesis, precursor 27 + UDP | Golgi apparatus | - | B4GALT1 or B4GALT2 or B4GALT5 or B4GALT3 | -
HMR_7362 | keratan sulfate I biosynthesis, precursor 27 + UDP-N-acetylglucosamine => H+ + keratan sulfate I biosynthesis, precursor 28 + UDP | Golgi apparatus | - | B3GNT7 or B3GNT2 or B4GAT1 or QTGAL or B3GNT4 or B3GNT8 | -
HMR_7363 | keratan sulfate I biosynthesis, precursor 28 + PAPS => H+ + keratan sulfate I biosynthesis, precursor 29 + PAP | Golgi apparatus | 2.8.2.- | CHST2 or CHST6 | -
HMR_7364 | keratan sulfate I biosynthesis, precursor 29 + UDP-galactose => H+ + keratan sulfate I biosynthesis, precursor 30 + UDP | Golgi apparatus | - | B4GALT1 or B4GALT2 or B4GALT5 or B4GALT3 | -
HMR_7365 | keratan sulfate I biosynthesis, precursor 30 + UDP-N-acetylglucosamine => H+ + keratan sulfate I biosynthesis, precursor 31 + UDP | Golgi apparatus | - | B3GNT7 or B3GNT2 or B4GAT1 or QTGAL or B3GNT4 or B3GNT8 | -
HMR_7366 | keratan sulfate I biosynthesis, precursor 31 + PAPS => H+ + keratan sulfate I biosynthesis, precursor 32 + PAP | Golgi apparatus | 2.8.2.- | CHST2 or CHST6 | -
HMR_7367 | keratan sulfate I biosynthesis, precursor 32 + UDP-galactose => H+ + keratan sulfate I biosynthesis, precursor 33 + UDP | Golgi apparatus | - | B4GALT1 or B4GALT2 or B4GALT5 or B4GALT3 | -
HMR_7368 | keratan sulfate I biosynthesis, precursor 33 + UDP-N-acetylglucosamine => H+ + keratan sulfate I biosynthesis, precursor 34 + UDP | Golgi apparatus | - | B3GNT7 or B3GNT2 or B4GAT1 or QTGAL or B3GNT4 or B3GNT8 | -
HMR_7369 | keratan sulfate I biosynthesis, precursor 34 + PAPS => H+ + keratan sulfate I biosynthesis, precursor 35 + PAP | Golgi apparatus | 2.8.2.- | CHST2 or CHST6 | -
HMR_7370 | keratan sulfate I biosynthesis, precursor 35 + UDP-galactose => H+ + keratan sulfate I biosynthesis, precursor 36 + UDP | Golgi apparatus | - | B4GALT1 or B4GALT2 or B4GALT5 or B4GALT3 | -
HMR_7371 | keratan sulfate I biosynthesis, precursor 36 + PAPS => H+ + keratan sulfate I + PAP | Golgi apparatus | 2.8.2.17, 2.8.2.21 | CHST3 or CHST1 | -
HMR_7442 | CMP-N-acetylneuraminate + core 2 => CMP + H+ + keratan sulfate II biosynthesis, precursor 1 | Golgi apparatus | 2.4.99.4 | ST3GAL1 or ST3GAL4 or ST3GAL2 | -
HMR_7443 | keratan sulfate II biosynthesis, precursor 1 + UDP-galactose => H+ + keratan sulfate II biosynthesis, precursor 2 + UDP | Golgi apparatus | - | B4GALT1 or B4GALT2 or B4GALT5 or B4GALT3 | -
HMR_7444 | keratan sulfate II biosynthesis, precursor 2 + UDP-N-acetylglucosamine => H+ + keratan sulfate II biosynthesis, precursor 3 + UDP | Golgi apparatus | - | B3GNT7 or B3GNT2 or B4GAT1 or QTGAL or B3GNT4 or B3GNT8 | -
HMR_7445 | keratan sulfate II biosynthesis, precursor 3 + UDP-galactose => H+ + keratan sulfate II biosynthesis, precursor 4 + UDP | Golgi apparatus | - | B4GALT1 or B4GALT2 or B4GALT5 or B4GALT3 | -
HMR_7446 | keratan sulfate II biosynthesis, precursor 4 + UDP-N-acetylglucosamine => H+ + keratan sulfate II biosynthesis, precursor 5 + UDP | Golgi apparatus | - | B3GNT7 or B3GNT2 or B4GAT1 or QTGAL or B3GNT4 or B3GNT8 | -
HMR_7447 | keratan sulfate II biosynthesis, precursor 5 + PAPS => H+ + keratan sulfate II biosynthesis, precursor 6 + PAP | Golgi apparatus | 2.8.2.- | CHST2 or CHST6 | -
HMR_7448 | keratan sulfate II biosynthesis, precursor 6 + UDP-galactose => H+ + keratan sulfate II biosynthesis, precursor 7 + UDP | Golgi apparatus | - | B4GALT1 or B4GALT2 or B4GALT5 or B4GALT3 | -
HMR_7449 | keratan sulfate II biosynthesis, precursor 7 + UDP-N-acetylglucosamine => H+ + keratan sulfate II biosynthesis, precursor 8 + UDP | Golgi apparatus | - | B3GNT7 or B3GNT2 or B4GAT1 or QTGAL or B3GNT4 or B3GNT8 | -
HMR_7450 | keratan sulfate II biosynthesis, precursor 8 + PAPS => H+ + keratan sulfate II biosynthesis, precursor 9 + PAP | Golgi apparatus | 2.8.2.- | CHST2 or CHST6 | -
HMR_7451 | keratan sulfate II biosynthesis, precursor 9 + UDP-galactose => H+ + keratan sulfate II biosynthesis, precursor 10 + UDP | Golgi apparatus | - | B4GALT1 or B4GALT2 or B4GALT5 or B4GALT3 | -
HMR_7452 | keratan sulfate II biosynthesis, precursor 10 + PAPS => H+ + keratan sulfate II (core 2-linked) + PAP | Golgi apparatus | 2.8.2.17, 2.8.2.21 | CHST3 or CHST1 | -
HMR_7471 | core 4 + 2 UDP-galactose => 2 H+ + keratan sulfate II (core 4-linked), biosynthesis, precursor 1 + 2 UDP | Golgi apparatus | - | B4GALT1 or B4GALT2 or B4GALT5 or B4GALT3 | -
HMR_7472 | CMP-N-acetylneuraminate + keratan sulfate II (core 4-linked), biosynthesis, precursor 1 => CMP + H+ + keratan sulfate II (core 4-linked), biosynthesis, precursor 2 | Golgi apparatus | 2.4.99.4 | ST3GAL1 or ST3GAL4 or ST3GAL2 | -
HMR_7473 | keratan sulfate II (core 4-linked), biosynthesis, precursor 2 + UDP-N-acetylglucosamine => H+ + keratan sulfate II (core 4-linked), biosynthesis, precursor 3 + UDP | Golgi apparatus | - | B3GNT7 or B3GNT2 or B4GAT1 or QTGAL or B3GNT4 or B3GNT8 | -
HMR_7474 | keratan sulfate II (core 4-linked), biosynthesis, precursor 3 + UDP-galactose => H+ + keratan sulfate II (core 4-linked), biosynthesis, precursor 4 + UDP | Golgi apparatus | - | B4GALT1 or B4GALT2 or B4GALT5 or B4GALT3 | -
HMR_7475 | keratan sulfate II (core 4-linked), biosynthesis, precursor 4 + UDP-N-acetylglucosamine => H+ + keratan sulfate II (core 4-linked), biosynthesis, precursor 5 + UDP | Golgi apparatus | - | B3GNT7 or B3GNT2 or B4GAT1 or QTGAL or B3GNT4 or B3GNT8 | -
HMR_7476 | keratan sulfate II (core 4-linked), biosynthesis, precursor 5 + PAPS => H+ + keratan sulfate II (core 4-linked), biosynthesis, precursor 6 + PAP | Golgi apparatus | 2.8.2.- | CHST2 or CHST6 | -
HMR_7477 | keratan sulfate II (core 4-linked), biosynthesis, precursor 6 + UDP-galactose => H+ + keratan sulfate II (core 4-linked), biosynthesis, precursor 7 + UDP | Golgi apparatus | - | B4GALT1 or B4GALT2 or B4GALT5 or B4GALT3 | -
HMR_7478 | keratan sulfate II (core 4-linked), biosynthesis, precursor 7 + UDP-N-acetylglucosamine => H+ + keratan sulfate II (core 4-linked), biosynthesis, precursor 8 + UDP | Golgi apparatus | - | B3GNT7 or B3GNT2 or B4GAT1 or QTGAL or B3GNT4 or B3GNT8 | -
HMR_7479 | keratan sulfate II (core 4-linked), biosynthesis, precursor 8 + PAPS => H+ + keratan sulfate II (core 4-linked), biosynthesis, precursor 9 + PAP | Golgi apparatus | 2.8.2.- | CHST2 or CHST6 | -
HMR_7480 | keratan sulfate II (core 4-linked), biosynthesis, precursor 9 + UDP-galactose => H+ + keratan sulfate II (core 4-linked), biosynthesis, precursor 10 + UDP | Golgi apparatus | - | B4GALT1 or B4GALT2 or B4GALT5 or B4GALT3 | -
HMR_7481 | keratan sulfate II (core 4-linked), biosynthesis, precursor 10 + PAPS => H+ + keratan sulfate II (core 4-linked) + PAP | Golgi apparatus | 2.8.2.17, 2.8.2.21 | CHST3 or CHST1 | -